# Fructose and mannose metabolism - Bifidobacterium longum subsp. longum JCM 1217
KEGG pathway blm00051
Organism: Bifidobacterium longum subsp. longum JCM 1217 (Prokaryotes > Bacteria > Actinomycetota > Bifidobacterium)
Derived from the reference map by orthology, which does not show that the pathway is active here.
Class: Metabolism > Carbohydrate metabolism

[Reactions]
- D-Fructose => D-Fructose 6-phosphate. ATP + D-Fructose <=> ADP + D-Fructose 6-phosphate (R00760, EC 2.7.1.4). Catalysed by fructokinase: BLLJ_1264.
- D-Fructose 1,6-bisphosphate <=> D-Glyceraldehyde 3-phosphate. D-Fructose 1,6-bisphosphate <=> Glycerone phosphate + D-Glyceraldehyde 3-phosphate (R01068, EC 4.1.2.13). Catalysed by fructose-bisphosphate aldolase, class II: BLLJ_0094.
- D-Glyceraldehyde 3-phosphate <=> Glycerone phosphate (R01015, EC 5.3.1.1). Catalysed by triosephosphate isomerase (TIM): BLLJ_1103.
- D-Fructose 1-phosphate <=> Glycerone phosphate + D-Glyceraldehyde (R02568, EC 4.1.2.13). Catalysed by fructose-bisphosphate aldolase, class II: BLLJ_0094.
- alpha-D-Glucose <=> D-Fructose (R00878, EC 5.3.1.5). Catalysed by xylose isomerase: BLLJ_1558.
